Pathway: Glycolysis / Gluconeogenesis - Dehalococcoides mccartyi GT
KEGG pathway deg00010
Organism: Dehalococcoides mccartyi GT (Prokaryotes > Bacteria > Chloroflexota > Dehalococcoides)
Derived from the reference map by orthology, which does not show that the pathway is active here.
Class: Metabolism > Carbohydrate metabolism

Glycolysis is the process of converting glucose into pyruvate and generating small amounts of ATP (energy) and NADH (reducing power). It is a central pathway that produces important precursor metabolites: six-carbon compounds of glucose-6P and fructose-6P and three-carbon compounds of glycerone-P, glyceraldehyde-3P, glycerate-3P, phosphoenolpyruvate, and pyruvate. Acetyl-CoA, another important precursor metabolite, is produced by oxidative decarboxylation of pyruvate. When the enzyme genes of this pathway are examined in completely sequenced genomes, the reaction steps of three-carbon compounds from glycerone-P to pyruvate form a conserved core module, which is found in almost all organisms and which sometimes contains operon structures in bacterial genomes. Gluconeogenesis is a synthesis pathway of glucose from noncarbohydrate precursors. It is essentially a reversal of glycolysis with minor variations of alternative paths.

Glycolysis (Embden-Meyerhof pathway), glucose => pyruvate (module M00001, partly present)
Step 1: alpha-D-Glucose => alpha-D-Glucose 6-phosphate. ATP + alpha-D-Glucose <=> ADP + alpha-D-Glucose 6-phosphate (R01786, EC 2.7.1.2). Catalysed by glucokinase: DehalGT_0049.
Step 2: alpha-D-Glucose 6-phosphate <=> D-Fructose 6-phosphate (R13199, EC 5.3.1.9). Catalysed by glucose/mannose-6-phosphate isomerase: DehalGT_0448.
Step 3: D-Fructose 6-phosphate => D-Fructose 1,6-bisphosphate. Reaction R00756 or R05805. No gene is listed for this step.
Step 4: D-Fructose 1,6-bisphosphate <=> Glycerone phosphate + D-Glyceraldehyde 3-phosphate (R01068, EC 4.1.2.13). Catalysed by fructose 1,6-bisphosphate aldolase/phosphatase: DehalGT_0965.
Step 5: Glycerone phosphate <=> D-Glyceraldehyde 3-phosphate. D-Glyceraldehyde 3-phosphate <=> Glycerone phosphate (R01015, EC 5.3.1.1). Catalysed by triosephosphate isomerase (TIM): DehalGT_0633.
Step 6: D-Glyceraldehyde 3-phosphate <=> 3-Phospho-D-glyceroyl phosphate. D-Glyceraldehyde 3-phosphate + Orthophosphate + NAD+ <=> 3-Phospho-D-glyceroyl phosphate + NADH + H+ (R01061, EC 1.2.1.12). Catalysed by glyceraldehyde 3-phosphate dehydrogenase (phosphorylating): DehalGT_0527.
Step 7: 3-Phospho-D-glyceroyl phosphate <=> 3-Phospho-D-glycerate. ATP + 3-Phospho-D-glycerate <=> ADP + 3-Phospho-D-glyceroyl phosphate (R01512, EC 2.7.2.3). Catalysed by phosphoglycerate kinase: DehalGT_0635.
Step 8: 3-Phospho-D-glycerate <=> 2-Phospho-D-glycerate. 2-Phospho-D-glycerate <=> 3-Phospho-D-glycerate (R01518, EC 5.4.2.12). Catalysed by 2,3-bisphosphoglycerate-independent phosphoglycerate mutase: DehalGT_0634, DehalGT_1428.
Step 9: 2-Phospho-D-glycerate <=> Phosphoenolpyruvate. 2-Phospho-D-glycerate <=> Phosphoenolpyruvate + H2O (R00658, EC 4.2.1.11). Catalysed by enolase 1/2/3: DehalGT_0530.
Step 10: Phosphoenolpyruvate => Pyruvate. Reaction R00200. No gene is listed for this step.

Further reactions
  D-Fructose 1,6-bisphosphate => D-Fructose 6-phosphate. D-Fructose 1,6-bisphosphate + H2O <=> D-Fructose 6-phosphate + Orthophosphate (R00762, EC 3.1.3.11). Catalysed by fructose 1,6-bisphosphate aldolase/phosphatase: DehalGT_0965.
  Pyruvate <=> Acetyl-CoA. 2 Reduced ferredoxin + Acetyl-CoA + CO2 + 2 H+ <=> 2 Oxidized ferredoxin + Pyruvate + CoA (R01196, EC 1.2.7.1). Catalysed by pyruvate ferredoxin oxidoreductase alpha subunit: DehalGT_0619; pyruvate ferredoxin oxidoreductase beta subunit: DehalGT_0620; pyruvate ferredoxin oxidoreductase delta subunit: DehalGT_0618; pyruvate ferredoxin oxidoreductase gamma subunit: DehalGT_0617.
  beta-D-Glucose => beta-D-Glucose 6-phosphate. ATP + beta-D-Glucose <=> ADP + beta-D-Glucose 6-phosphate (R01600, EC 2.7.1.2). Catalysed by glucokinase: DehalGT_0049.
  alpha-D-Glucose 6-phosphate <=> beta-D-Glucose 6-phosphate (R02739, EC 5.3.1.9). Catalysed by glucose/mannose-6-phosphate isomerase: DehalGT_0448.
  alpha-D-Glucose 6-phosphate <=> beta-D-Fructose 6-phosphate (R02740, EC 5.3.1.9). Catalysed by glucose/mannose-6-phosphate isomerase: DehalGT_0448.
  Pyruvate <=> Phosphoenolpyruvate. ATP + Pyruvate + H2O <=> AMP + Phosphoenolpyruvate + Orthophosphate (R00199, EC 2.7.9.2). Catalysed by pyruvate, water dikinase: DehalGT_0492.
  Acetate => Acetyl-CoA. ATP + Acetate + CoA <=> AMP + Diphosphate + Acetyl-CoA (R00235, EC 6.2.1.1). Catalysed by acetyl-CoA synthetase: DehalGT_0950.

Compounds on the reference map, across all species
Pyruvate; Acetyl-CoA; D-Glucose; Acetate; Oxaloacetate; Thiamin diphosphate; Phosphoenolpyruvate; Acetaldehyde; D-Fructose 6-phosphate; D-Glucose 1-phosphate; Glycerone phosphate; D-Glyceraldehyde 3-phosphate; (S)-Lactate; 3-Phospho-D-glycerate; beta-D-Glucose; 3-Phospho-D-glyceroyl phosphate; alpha-D-Glucose; D-Fructose 1,6-bisphosphate; Ethanol; 2-Phospho-D-glycerate; alpha-D-Glucose 6-phosphate; 2,3-Bisphospho-D-glycerate; beta-D-Glucose 6-phosphate; Salicin; 2-(alpha-Hydroxyethyl)thiamine diphosphate; Arbutin; Arbutin 6-phosphate; Salicin 6-phosphate; Enzyme N6-(lipoyl)lysine; Enzyme N6-(dihydrolipoyl)lysine; [Dihydrolipoyllysine-residue acetyltransferase] S-acetyldihydrolipoyllysine

Modules complete in this genome
  Pyruvate oxidation, pyruvate => acetyl-CoA (M00307)

Related pathways
  Citrate cycle (TCA cycle); Pentose phosphate pathway; Starch and sucrose metabolism; Pyruvate metabolism; Propanoate metabolism; Carbon fixation by Calvin cycle
